C4 photosynthetic carbon assimilation cycle, NAD-ME type in an organism or community that the file does not name
Subsystem of filtered-Reactions.tbl (DriesClose/Validation-PaRMMoSaHN), a genome-scale metabolic model of an organism or community that the file does not name. It holds 7 reactions and 3 genes.

- 2-Oxoglutarate + L-Aspartate ⇌ L-Glutamate + Oxaloacetate in the cytosol. L-Aspartate:2-oxoglutarate aminotransferase (EC 2.6.1.1), encoded by BCPNCO_02110 or BCPNCO_09390 or BCPNCO_12185. KEGG R00355; MetaNetX MNXR96079.
- 2-Oxoglutarate + L-Phenylalanine ⇌ L-Glutamate + Phenylpyruvate in the cytosol. L-Phenylalanine:2-oxoglutarate aminotransferase (EC 2.6.1.1, 2.6.1.57, 2.6.1.27), encoded by BCPNCO_02110 or BCPNCO_09390 or BCPNCO_12185. MetaNetX MNXR102631.
- 2-Oxoglutarate + L-Tyrosine ⇌ L-Glutamate + p-hydroxyphenylpyruvate in the cytosol. L-Tyrosine:2-oxoglutarate aminotransferase (EC 2.6.1.1), encoded by BCPNCO_02110 or BCPNCO_09390 or BCPNCO_12185. KEGG R00734; MetaNetX MNXR105000.
- 2-Oxoglutarate + L-Cysteine ⇌ L-Glutamate + Mercaptopyruvate in the cytosol. L-Cysteine:2-oxoglutarate aminotransferase (EC 2.6.1.1), encoded by BCPNCO_02110 or BCPNCO_09390 or BCPNCO_12185. KEGG R00895, R00896; MetaNetX MNXR96990.
- 2-Oxoglutarate + L-Cysteate ⇌ L-Glutamate + 3-Sulfopyruvate in the cytosol. L-Cysteate:2-oxoglutarate aminotransferase (EC 2.6.1.1), encoded by BCPNCO_02110 or BCPNCO_09390 or BCPNCO_12185. KEGG R02433; MetaNetX MNXR95161.
- 2-Oxoglutarate + 3-Sulfinoalanine ⇌ L-Glutamate + 3-Sulfinopyruvate in the cytosol. 3-Sulfino-L-alanine:2-oxoglutarate aminotransferase (EC 2.6.1.1), encoded by BCPNCO_02110 or BCPNCO_09390 or BCPNCO_12185. KEGG R02619; MetaNetX MNXR107620.
- 2-Oxoglutarate + (2S,4R)-2-amino-4-hydroxypentanedioate ⇌ L-Glutamate + (2R)-2-hydroxy-4-oxopentanedioate in the cytosol. L-erythro-4-Hydroxyglutamate:2-oxoglutarate aminotransferase (EC 2.6.1.1), encoded by BCPNCO_02110 or BCPNCO_09390 or BCPNCO_12185.

Genes: BCPNCO_02110, BCPNCO_09390, BCPNCO_12185